A KEGG organism pathway
Organism: Providencia stuartii ATCC 33672 (Prokaryotes > Bacteria > Enterobacteria > Providencia)
Derived from the reference map by orthology, which does not show that the pathway is active here.

## Reaction sequence 1
Step 1: Pyruvate => (S)-2-Acetolactate. (S)-2-Acetolactate + CO2 <=> 2 Pyruvate (R00226, EC 2.2.1.6). Catalysed by acetolactate synthase I/II/III large subunit: ilvB (DR96_1598), DR96_2713, ilvB (DR96_3944), ilvB (DR96_864); acetolactate synthase I/III small subunit: ilvN (DR96_1599), ilvN (DR96_3943); acetolactate synthase II small subunit: ilvM (DR96_863).
Step 2: (S)-2-Acetolactate <=> 3-Hydroxy-3-methyl-2-oxobutanoic acid (R05071, EC 1.1.1.86). Catalysed by ketol-acid reductoisomerase: ilvC (DR96_858).
Step 3: 3-Hydroxy-3-methyl-2-oxobutanoic acid => (R)-2,3-Dihydroxy-3-methylbutanoate. (R)-2,3-Dihydroxy-3-methylbutanoate + NADP+ <=> 3-Hydroxy-3-methyl-2-oxobutanoic acid + NADPH + H+ (R04440, EC 1.1.1.86). Catalysed by ketol-acid reductoisomerase: ilvC.
Alternative to steps 2-3: (S)-2-Acetolactate => (R)-2,3-Dihydroxy-3-methylbutanoate. (R)-2,3-Dihydroxy-3-methylbutanoate + NADP+ <=> (S)-2-Acetolactate + NADPH + H+ (R04439, EC 1.1.1.86). Catalysed by ketol-acid reductoisomerase: ilvC.
Step 4: (R)-2,3-Dihydroxy-3-methylbutanoate => 3-Methyl-2-oxobutanoic acid. (R)-2,3-Dihydroxy-3-methylbutanoate <=> 3-Methyl-2-oxobutanoic acid + H2O (R04441, EC 4.2.1.9). Catalysed by dihydroxy-acid dehydratase: ilvD (DR96_861).
Step 5: 3-Methyl-2-oxobutanoic acid <=> L-Valine. L-Valine + 2-Oxoglutarate <=> 3-Methyl-2-oxobutanoic acid + L-Glutamate (R01214, EC 2.6.1.42). Catalysed by branched-chain amino acid aminotransferase: ilvE (DR96_862).
Step 6: New starting compound: 2-Oxobutanoate => (S)-2-Aceto-2-hydroxybutanoate. Pyruvate + 2-Oxobutanoate <=> (S)-2-Aceto-2-hydroxybutanoate + CO2 (R08648, EC 2.2.1.6). Catalysed by acetolactate synthase I/II/III large subunit: ilvB, DR96_2713; acetolactate synthase I/III small subunit: ilvN; acetolactate synthase II small subunit: ilvM.
Step 7: (S)-2-Aceto-2-hydroxybutanoate <=> (R)-3-Hydroxy-3-methyl-2-oxopentanoate (R05069, EC 1.1.1.86). Catalysed by ketol-acid reductoisomerase: ilvC.
Step 8: (R)-3-Hydroxy-3-methyl-2-oxopentanoate => (R)-2,3-Dihydroxy-3-methylpentanoate. (R)-2,3-Dihydroxy-3-methylpentanoate + NADP+ <=> (R)-3-Hydroxy-3-methyl-2-oxopentanoate + NADPH + H+ (R05068, EC 1.1.1.86). Catalysed by ketol-acid reductoisomerase: ilvC.
Step 9: (R)-2,3-Dihydroxy-3-methylpentanoate => (S)-3-Methyl-2-oxopentanoic acid. (R)-2,3-Dihydroxy-3-methylpentanoate <=> (S)-3-Methyl-2-oxopentanoic acid + H2O (R05070, EC 4.2.1.9). Catalysed by dihydroxy-acid dehydratase: ilvD.
Step 10: (S)-3-Methyl-2-oxopentanoic acid <=> L-Isoleucine. L-Isoleucine + 2-Oxoglutarate <=> (S)-3-Methyl-2-oxopentanoic acid + L-Glutamate (R02199, EC 2.6.1.42). Catalysed by branched-chain amino acid aminotransferase: ilvE.

## Reaction sequence 2
Step 1: Oxaloacetate + Acetyl-CoA => Citrate. Citrate + CoA <=> Acetyl-CoA + H2O + Oxaloacetate (R00351, EC 2.3.3.1, 2.3.3.5). Catalysed by citrate synthase: gltA (DR96_2204); 2-methylcitrate synthase: DR96_3850.
Step 2: Citrate => Isocitrate. Citrate <=> cis-Aconitate + H2O (R01325, EC 4.2.1.3). Catalysed by aconitate hydratase: acnA (DR96_3236); aconitate hydratase 2 / 2-methylisocitrate dehydratase: acnB (DR96_3908). Then: Isocitrate <=> cis-Aconitate + H2O (R01900, EC 4.2.1.3). Catalysed by aconitate hydratase: acnA; aconitate hydratase 2 / 2-methylisocitrate dehydratase: acnB. Alternatively: Citrate <=> Isocitrate (R01324, EC 4.2.1.3). Catalysed by aconitate hydratase: acnA; aconitate hydratase 2 / 2-methylisocitrate dehydratase: acnB.
Step 3: Isocitrate => 2-Oxoglutarate. Isocitrate + NADP+ <=> Oxalosuccinate + NADPH + H+ (R01899, EC 1.1.1.42). Catalysed by isocitrate dehydrogenase: icd (DR96_3454). Then: Oxalosuccinate <=> 2-Oxoglutarate + CO2 (R00268, EC 1.1.1.42). Catalysed by isocitrate dehydrogenase: icd. Alternatively: Isocitrate + NADP+ <=> 2-Oxoglutarate + CO2 + NADPH + H+ (R00267, EC 1.1.1.42). Catalysed by isocitrate dehydrogenase: icd.

## Reaction sequence 3
Step 1: L-Glutamate => N-Acetyl-L-glutamate. Acetyl-CoA + L-Glutamate <=> CoA + N-Acetyl-L-glutamate (R00259, EC 2.3.1.1). Catalysed by amino-acid N-acetyltransferase: argA (DR96_316).
Step 2: N-Acetyl-L-glutamate => N-Acetyl-L-glutamate 5-phosphate. ATP + N-Acetyl-L-glutamate <=> ADP + N-Acetyl-L-glutamate 5-phosphate (R02649, EC 2.7.2.8). Catalysed by acetylglutamate kinase: argB (DR96_948).
Step 3: N-Acetyl-L-glutamate 5-phosphate => N-Acetyl-L-glutamate 5-semialdehyde. N-Acetyl-L-glutamate 5-semialdehyde + Orthophosphate + NADP+ <=> N-Acetyl-L-glutamate 5-phosphate + NADPH + H+ (R03443, EC 1.2.1.38). Catalysed by N-acetyl-gamma-glutamyl-phosphate reductase: argC (DR96_949).
Step 4: N-Acetyl-L-glutamate 5-semialdehyde => N-Acetylornithine. N-Acetylornithine + 2-Oxoglutarate <=> N-Acetyl-L-glutamate 5-semialdehyde + L-Glutamate (R02283, EC 2.6.1.11). Catalysed by acetylornithine/N-succinyldiaminopimelate aminotransferase: argD (DR96_1424).
Step 5: N-Acetylornithine => L-Ornithine. N-Acetylornithine + H2O <=> Acetate + L-Ornithine (R00669, EC 3.5.1.16). Catalysed by acetylornithine deacetylase: argE (DR96_950).

## Reaction sequence 4
Step 1: 3-Methyl-2-oxobutanoic acid + Acetyl-CoA => alpha-Isopropylmalate. alpha-Isopropylmalate + CoA <=> Acetyl-CoA + 3-Methyl-2-oxobutanoic acid + H2O (R01213, EC 2.3.3.13). Catalysed by 2-isopropylmalate synthase: leuA (DR96_3947).
Step 2: alpha-Isopropylmalate => (2R,3S)-3-Isopropylmalate. alpha-Isopropylmalate <=> 2-Isopropylmaleate + H2O (R03968, EC 4.2.1.33). Catalysed by 3-isopropylmalate/(R)-2-methylmalate dehydratase large subunit: leuC (DR96_3949); 3-isopropylmalate/(R)-2-methylmalate dehydratase small subunit: leuD (DR96_3950). Then: (2R,3S)-3-Isopropylmalate <=> 2-Isopropylmaleate + H2O (R04001, EC 4.2.1.33). Catalysed by 3-isopropylmalate/(R)-2-methylmalate dehydratase large subunit: leuC; 3-isopropylmalate/(R)-2-methylmalate dehydratase small subunit: leuD.
Step 3: (2R,3S)-3-Isopropylmalate => 4-Methyl-2-oxopentanoate. (2R,3S)-3-Isopropylmalate + NAD+ <=> (2S)-2-Isopropyl-3-oxosuccinate + NADH + H+ (R04426, EC 1.1.1.85). Catalysed by 3-isopropylmalate dehydrogenase: leuB (DR96_3948). Then: 4-Methyl-2-oxopentanoate + CO2 <=> (2S)-2-Isopropyl-3-oxosuccinate (R01652). Non-enzymatic.

## Reaction sequence 5 (genes listed for only part of it)
Step 1: Pyruvate => (R)-2-Methylmalate. Reaction R07399. No gene is listed for this step.
Step 2: (R)-2-Methylmalate => 2-Methylmaleate. (R)-2-Methylmalate <=> 2-Methylmaleate + H2O (R03896, EC 4.2.1.35). Catalysed by 3-isopropylmalate/(R)-2-methylmalate dehydratase large subunit: leuC; 3-isopropylmalate/(R)-2-methylmalate dehydratase small subunit: leuD.
Step 3: 2-Methylmaleate => D-erythro-3-Methylmalate. 2-Methylmaleate + H2O <=> D-erythro-3-Methylmalate (R03898, EC 4.2.1.35). Catalysed by 3-isopropylmalate/(R)-2-methylmalate dehydratase large subunit: leuC; 3-isopropylmalate/(R)-2-methylmalate dehydratase small subunit: leuD.
Step 4: D-erythro-3-Methylmalate => 2-Oxobutanoate. 2-Oxobutanoate + CO2 + NADH + H+ <=> D-erythro-3-Methylmalate + NAD+ (R00994, EC 1.1.1.85). Catalysed by 3-isopropylmalate dehydrogenase: leuB.

## Further reactions
L-Aspartate => 4-Phospho-L-aspartate. ATP + L-Aspartate <=> ADP + 4-Phospho-L-aspartate (R00480, EC 2.7.2.4). Catalysed by aspartate kinase: DR96_1500.
4-Phospho-L-aspartate => L-Aspartate 4-semialdehyde. L-Aspartate 4-semialdehyde + Orthophosphate + NADP+ <=> 4-Phospho-L-aspartate + NADPH + H+ (R02291, EC 1.2.1.11). Catalysed by aspartate-semialdehyde dehydrogenase: asd (DR96_1104).
2-Oxoglutarate <=> L-Glutamate. L-Alanine + 2-Oxoglutarate <=> Pyruvate + L-Glutamate (R00258, EC 2.6.1.2). Catalysed by alanine-synthesizing transaminase: DR96_3644.
Links 2-Oxoglutarate + L-Phenylalanine and L-Glutamate + Phenylpyruvate. L-Phenylalanine + 2-Oxoglutarate <=> Phenylpyruvate + L-Glutamate (R00694, EC 2.6.1.1). Catalysed by aspartate aminotransferase: aspC (DR96_2414).
Links 2-Oxoglutarate + L-Tyrosine and L-Glutamate + 3-(4-Hydroxyphenyl)pyruvate. L-Tyrosine + 2-Oxoglutarate <=> 3-(4-Hydroxyphenyl)pyruvate + L-Glutamate (R00734, EC 2.6.1.1). Catalysed by aspartate aminotransferase: aspC.
2-Oxoglutarate => Succinyl-CoA. 2-Oxoglutarate + CoA + NAD+ <=> Succinyl-CoA + CO2 + NADH + H+ (R08549, EC 1.2.1.105). Catalysed by 2-oxoglutarate dehydrogenase E1 component: sucA (DR96_2209); dihydrolipoyl dehydrogenase: lpdA (DR96_3910); 2-oxoglutarate dehydrogenase E2 component (dihydrolipoamide succinyltransferase): sucB (DR96_2210).
2-Oxoadipate => Glutaryl-CoA. 2-Oxoadipate + CoA + NAD+ <=> Glutaryl-CoA + CO2 + NADH + H+ (R01933, EC 1.2.1.-). Catalysed by dihydrolipoyl dehydrogenase: lpdA; 2-oxoglutarate dehydrogenase E2 component (dihydrolipoamide succinyltransferase): sucB.
Pyruvate => Acetyl-CoA. Pyruvate + CoA + NAD+ <=> Acetyl-CoA + CO2 + NADH + H+ (R00209, EC 1.2.1.104). Catalysed by pyruvate dehydrogenase E1 component: aceE (DR96_3912); dihydrolipoyl dehydrogenase: lpdA; pyruvate dehydrogenase E2 component (dihydrolipoyllysine-residue acetyltransferase): aceF (DR96_3911).
3-Methyl-2-oxobutanoic acid => 2-Methylpropanoyl-CoA. 3-Methyl-2-oxobutanoic acid + CoA + NAD+ <=> 2-Methylpropanoyl-CoA + CO2 + NADH + H+ (R01210, EC 1.2.1.25). Catalysed by dihydrolipoyl dehydrogenase: lpdA.
2-Oxobutanoate <=> (S)-2-Aminobutanoate. (S)-2-Aminobutanoate + 2-Oxoglutarate <=> 2-Oxobutanoate + L-Glutamate (R10991, EC 2.6.1.42). Catalysed by branched-chain amino acid aminotransferase: ilvE.
(S)-3-Methyl-2-oxopentanoic acid => (S)-2-Methylbutanoyl-CoA. (S)-3-Methyl-2-oxopentanoic acid + CoA + NAD+ <=> (S)-2-Methylbutanoyl-CoA + CO2 + NADH + H+ (R03171, EC 1.2.1.25). Catalysed by dihydrolipoyl dehydrogenase: lpdA.
Oxaloacetate <=> L-Aspartate. L-Aspartate + 2-Oxoglutarate <=> Oxaloacetate + L-Glutamate (R00355, EC 2.6.1.1). Catalysed by aspartate aminotransferase: aspC.
alpha-Isopropylmalate => (2R,3S)-3-Isopropylmalate. (2R,3S)-3-Isopropylmalate <=> alpha-Isopropylmalate (R10170, EC 4.2.1.33). Catalysed by 3-isopropylmalate/(R)-2-methylmalate dehydratase large subunit: leuC; 3-isopropylmalate/(R)-2-methylmalate dehydratase small subunit: leuD.
(2R,3S)-3-Isopropylmalate => 4-Methyl-2-oxopentanoate. (2R,3S)-3-Isopropylmalate + NAD+ <=> 4-Methyl-2-oxopentanoate + CO2 + NADH + H+ (R10052, EC 1.1.1.85). Catalysed by 3-isopropylmalate dehydrogenase: leuB.
4-Methyl-2-oxopentanoate <=> L-Leucine. L-Leucine + 2-Oxoglutarate <=> 4-Methyl-2-oxopentanoate + L-Glutamate (R01090, EC 2.6.1.42). Catalysed by branched-chain amino acid aminotransferase: ilvE.
4-Methyl-2-oxopentanoate => 3-Methylbutanoyl-CoA. 4-Methyl-2-oxopentanoate + CoA + NAD+ <=> 3-Methylbutanoyl-CoA + CO2 + NADH + H+ (R01651, EC 1.2.1.25). Catalysed by dihydrolipoyl dehydrogenase: lpdA.
2-(2'-Methylthio)ethylmalic acid <=> 3-(2'-Methylthio)ethylmalic acid (R08620, EC 4.2.1.170). Catalysed by 3-isopropylmalate/(R)-2-methylmalate dehydratase large subunit: leuC.
Links 2-Oxo-5-methylthiopentanoic acid and Homomethionine. 2-Oxo-5-methylthiopentanoic acid + L-Amino acid <=> Homomethionine + 2-Oxo acid (R08622, EC 2.6.1.-). Catalysed by branched-chain amino acid aminotransferase: ilvE.
2-(3'-Methylthio)propylmalic acid <=> 3-(3'-Methylthio)propylmalic acid (R08624, EC 4.2.1.170). Catalysed by 3-isopropylmalate/(R)-2-methylmalate dehydratase large subunit: leuC.
Links 2-Oxo-6-methylthiohexanoic acid and Dihomomethionine. 2-Oxo-6-methylthiohexanoic acid + L-Amino acid <=> Dihomomethionine + 2-Oxo acid (R08626, EC 2.6.1.-). Catalysed by branched-chain amino acid aminotransferase: ilvE.
2-(4'-Methylthio)butylmalic acid <=> 3-(4'-Methylthio)butylmalic acid (R08628, EC 4.2.1.170). Catalysed by 3-isopropylmalate/(R)-2-methylmalate dehydratase large subunit: leuC.
2-(5'-Methylthio)pentylmalic acid <=> 3-(5'-Methylthio)pentylmalic acid (R08634, EC 4.2.1.170). Catalysed by 3-isopropylmalate/(R)-2-methylmalate dehydratase large subunit: leuC.
2-(6'-Methylthio)hexylmalic acid <=> 3-(6'-Methylthio)hexylmalic acid (R08641, EC 4.2.1.170). Catalysed by 3-isopropylmalate/(R)-2-methylmalate dehydratase large subunit: leuC.
2-(7'-Methylthio)heptylmalic acid <=> 3-(7'-Methylthio)heptylmalic acid (R08645, EC 4.2.1.170). Catalysed by 3-isopropylmalate/(R)-2-methylmalate dehydratase large subunit: leuC.

This pathway is 2-Oxocarboxylic acid metabolism - Providencia stuartii ATCC 33672.
KEGG pathway psx01210
Class: Pathway map

2-Oxocarboxylic acids, also called 2-oxo acids and alpha-keto acids, are the most elementary set of metabolites that includes pyruvate (2-oxopropanoate), 2-oxobutanoate, oxaloacetate (2-oxosuccinate) and 2-oxoglutarate. This diagram illustrates the architecture of chain extension and modification reaction modules for 2-oxocarboxylic acids. The chain extension module RM001 is a tricarboxylic pathway where acetyl-CoA derived carbon is used to extend the chain length by one. The chain modification modules RM002 (including RM032) and RM033, together with a reductive amination step (RC00006 or RC00036), generate basic and branched-chain amino acids, respectively. The modification module RM030 is used in the biosynthesis of glucosinolates, a class of plant secondary metabolites, for conversion to oxime followed by addition of thio-glucose moiety. Furthermore, the chain extension from 2-oxoadipate to 2-oxosuberate is followed by coenzyme B biosynthesis in methonogenic archaea.

## Modules complete in this genome
Valine/isoleucine biosynthesis, pyruvate => valine / 2-oxobutanoate => isoleucine (M00019)
Ornithine biosynthesis, glutamate => ornithine (M00028)
Citrate cycle, first carbon oxidation, oxaloacetate => 2-oxoglutarate (M00010)
Citrate cycle, second carbon oxidation, 2-oxoglutarate => oxaloacetate (M00011)
Leucine biosynthesis, 2-oxoisovalerate => 2-oxoisocaproate (M00432)
Pyruvate oxidation, pyruvate => acetyl-CoA (M00307)
